Lactobacillus iners LactinV 01V1-a (Tjmoutinho/Lactobacillus): Pentose phosphate pathway
Organism: Lactobacillus iners
12 reactions and 12 genes.
The model file names no subsystems; reactions are grouped by the subsystem or pathway that their identifiers have in BiGG, VMH, KEGG or MetaCyc, so a group may be only a fragment of its pathway.

reaction | equation | compartment | EC | gene rule | PMID
rxn00772_c: ATP:D-ribose 5-phosphotransferase | ATP + D-Ribose ⇌ ADP + H+ + ribose-5-phosphate | cytosol | 2.7.1.15 | 879297_._3_._peg_._510 | -
rxn00770_c: ATP:D-ribose-5-phosphate diphosphotransferase | ATP + ribose-5-phosphate ⇌ AMP + H+ + PRPP | cytosol | 2.7.6.1 | 879297_._3_._peg_._1082 or 879297_._3_._peg_._1178 or 879297_._3_._peg_._617 | -
rxn00778_c: D-Ribose 1,5-phosphomutase | Ribose 1-phosphate ⇌ ribose-5-phosphate | cytosol | 5.4.2.2, 5.4.2.7 | 879297_._3_._peg_._786 | -
rxn08647_c: ATP:(R)-glycerate 2-phosphotransferase | ATP + Glycerate ⇌ ADP + H+ + 2-Phospho-D-glycerate | cytosol | 2.7.1.-, 2.7.1.165, 2.7.1.31 | 879297_._3_._peg_._1368 | -
rxn01987_c: Deoxyribokinase | ADP + H+ + deoxyribose-5-phosphate ⇌ ATP + Thyminose | cytosol | 2.7.1.15 | 879297_._3_._peg_._510 | -
rxn01975_c: beta-D-Glucose-6-phosphate:NADP+ 1-oxoreductase | NADP + beta-D-Glucose 6-phosphate ⇌ NADPH + H+ + 6-phospho-D-glucono-1-5-lactone | cytosol | 1.1.1.49 | 879297_._3_._peg_._71 | -
rxn01476_c: 6-Phospho-D-glucono-1,5-lactone lactonohydrolase | H2O + 6-phospho-D-glucono-1-5-lactone → H+ + 6-Phospho-D-gluconate | cytosol | 3.1.1.31 | 879297_._3_._peg_._1327 | -
rxn01115_c: 6-Phospho-D-gluconate:NADP+ 2-oxidoreductase (decarboxylating) | NADP + 6-Phospho-D-gluconate → NADPH + CO2 + D-Ribulose5-phosphate | cytosol | 1.1.1.351, 1.1.1.44 | 879297_._3_._peg_._468 | -
rxn01116_c: D-Ribulose-5-phosphate 3-epimerase | D-Ribulose5-phosphate ⇌ D-Xylulose5-phosphate | cytosol | 5.1.3.1 | 879297_._3_._peg_._353 | -
rxn01187_c: D-Xylulose 5-phosphate D-glyceraldehyde-3-phosphate-lyase (adding phosphate; acetyl-phosphate-forming) | Phosphate + D-Xylulose5-phosphate → H2O + Glyceraldehyde3-phosphate + Acetylphosphate | cytosol | 4.1.2.22, 4.1.2.9 | 879297_._3_._peg_._505 or 879297_._3_._peg_._506 | -
rxn01200_c: Sedoheptulose-7-phosphate:D-glyceraldehyde-3-phosphate glycolaldehyde transferase | Glyceraldehyde3-phosphate + Sedoheptulose7-phosphate → ribose-5-phosphate + D-Xylulose5-phosphate | cytosol | 2.2.1.1 | - | -
rxn00777_c: D-ribose-5-phosphate aldose-ketose-isomerase | D-Ribulose5-phosphate → ribose-5-phosphate | cytosol | 5.3.1.6 | - | -